AGORA 1.03 Corynebacterium ulcerans 809: Glycine, serine, alanine, and threonine metabolism
Organism: Corynebacterium ulcerans 809
17 reactions and 23 genes.

reaction | equation | compartment | EC | gene rule | PMID
ASPKi: aspartate kinase, irreversible | L-aspartate(1-) + ATP → 4-Phospho-L-aspartate + ADP | cytosol | - | 945711.3.peg.239 | -
ASAD: aspartate-semialdehyde dehydrogenase | L-Aspartate 4-semialdehyde + NADP+ + phosphate ⇌ 4-Phospho-L-aspartate + H+ + NADPH | cytosol | 1.2.1.11 | 945711.3.peg.241 | -
CHOLD: choline dehydrogenase | Choline + NAD+ → betaine aldehyde + H+ + NADH | cytosol | 1.1.1, 1.1.1.1 | g.3796.peg.1806 or (g.3796.peg.149 or g.3796.peg.1022) | -
BETALDHx: betaine-aldehyde dehydrogenase | betaine aldehyde + H2O + NAD+ → glycine betaine + 2 H+ + NADH | cytosol | 1.2.1.8 | g.3796.peg.1134 | -
BETALDHy: betaine-aldehyde dehydrogenase | betaine aldehyde + H2O + NADP+ → glycine betaine + 2 H+ + NADPH | cytosol | 1.2.1.8 | g.3796.peg.1134 | -
HSDx: homoserine dehydrogenase (NADH) | L-homoserine + NAD+ ⇌ L-Aspartate 4-semialdehyde + H+ + NADH | cytosol | - | 945711.3.peg.917 | -
HSDy: homoserine dehydrogenase (NADPH) | L-homoserine + NADP+ ⇌ L-Aspartate 4-semialdehyde + H+ + NADPH | cytosol | 1.1.1.3 | 945711.3.peg.917 | -
HSK: homoserine kinase | ATP + L-homoserine → ADP + H+ + O-phosphonato-L-homoserine(2-) | cytosol | 2.7.1.39 | 945711.3.peg.918 | -
THRS: Threonine Synthase | H2O + O-phosphonato-L-homoserine(2-) → phosphate + L-threonine | cytosol | 4.2.3.1 | 945711.3.peg.1623 | -
THRD_L: L-Threonine Deaminase | L-threonine → 2-Oxobutanoate + Ammonium | cytosol | 4.3.1.19 | 945711.3.peg.1538 | -
PGCDr: 3-Phospho-D-glycerateNAD+ 2-oxidoreductase | 3-Phospho-D-glycerate + NAD+ ⇌ 3-phosphonatooxypyruvate(3-) + H+ + NADH | cytosol | - | 945711.3.peg.1726 or 945711.3.peg.983 | -
PSERT: Phosphoserine Transaminase | 3-phosphonatooxypyruvate(3-) + L-glutamate(1-) → 2-Oxoglutarate + O-Phospho-L-serine | cytosol | 2.6.1.52 | 945711.3.peg.672 | -
PSP_L: Phosphoserine Phosphatase (L-Serine) | H2O + O-Phospho-L-serine → phosphate + L-serine | cytosol | 3.1.3.3 | 945711.3.peg.1811 or 945711.3.peg.277 or 945711.3.peg.332 | -
GHMT2r: Glycine Hydroxymethyltransferase, Reversible | L-serine + 5,6,7,8-Tetrahydrofolate ⇌ Glycine + H2O + 5,10-Methylenetetrahydrofolate | cytosol | 2.1.2.1 | 945711.3.peg.808 | -
GCCa: glycine-cleavage complex | Glycine + H+ + Lipoylprotein → S-Aminomethyldihydrolipoylprotein + CO2 | cytosol | 1.4.4.2 | g.3796.peg.38 | -
GCCb: glycine cleavage complex | S-Aminomethyldihydrolipoylprotein + 5,6,7,8-Tetrahydrofolate → Dihydrolipolprotein + 5,10-Methylenetetrahydrofolate + Ammonium | cytosol | 2.1.2.10 | (g.3796.peg.335 and g.3796.peg.107) or g.3796.peg.1104 | -
GCCc: glycine-cleavage complex | Dihydrolipolprotein + NAD+ → H+ + Lipoylprotein + NADH | cytosol | 1.8.1.4 | (g.3796.peg.1763 or g.3796.peg.1240) or (g.3796.peg.335 and g.3796.peg.38) or (unknown gene and g.3796.peg.335 and unknown gene) | -